Lactobacillus apis strain LMG 26964 (Tjmoutinho/Lactobacillus): Transport
Organism: Lactobacillus apis
95 reactions and 94 genes.
The model file names no subsystems; reactions are grouped by the subsystem or pathway that their identifiers have in BiGG, VMH, KEGG or MetaCyc, so a group may be only a fragment of its pathway.

1. L-methionine R-oxide transport via ABC system (rxn05614_c)
   H2O [cytosol] + ATP [cytosol] + L-methionine R-oxide [extracellular] => ADP [cytosol] + Phosphate [cytosol] + H+ [cytosol] + L-methionine R-oxide [cytosol]
   Genes: 303541_._6_._peg_._511 and 303541_._6_._peg_._513

2. Lead (Pb+2) ABC transporter (rxn10344_c)
   H2O [cytosol] + ATP [cytosol] + Pb [cytosol] => ADP [cytosol] + Phosphate [cytosol] + H+ [cytosol] + Pb [extracellular]
   Genes: 303541_._6_._peg_._1354 or 303541_._6_._peg_._220 or 303541_._6_._peg_._502

3. glycine transport in/out via proton symport (rxn05582_c), EC 2.A.3.1.-
   Glycine [extracellular] + H+ [extracellular] <=> Glycine [cytosol] + H+ [cytosol]
   Genes: 303541_._6_._peg_._1092

4. oligopeptide-transporting ATPase (rxn05542_c), EC 3.6.3.23, 3.A.1.5.-
   H2O [cytosol] + ATP [cytosol] + L-alanylglycine [extracellular] => ADP [cytosol] + Phosphate [cytosol] + H+ [cytosol] + L-alanylglycine [cytosol]
   Genes: (303541_._6_._peg_._58 or 303541_._6_._peg_._612) or (303541_._6_._peg_._56 or 303541_._6_._peg_._610) or (303541_._6_._peg_._57 or 303541_._6_._peg_._613) or (303541_._6_._peg_._53 or 303541_._6_._peg_._54 or 303541_._6_._peg_._604 or 303541_._6_._peg_._605 or 303541_._6_._peg_._606 or 303541_._6_._peg_._607 or 303541_._6_._peg_._608 or 303541_._6_._peg_._609 or 303541_._6_._peg_._725)

5. Dipeptide transport via ABC system (ala-thr) (rxn05545_c), EC 3.A.1.5.-
   H2O [cytosol] + ATP [cytosol] + ala-L-Thr-L [extracellular] => ADP [cytosol] + Phosphate [cytosol] + H+ [cytosol] + ala-L-Thr-L [cytosol]
   Genes: (303541_._6_._peg_._58 or 303541_._6_._peg_._612) or (303541_._6_._peg_._56 or 303541_._6_._peg_._610) or (303541_._6_._peg_._57 or 303541_._6_._peg_._613) or (303541_._6_._peg_._53 or 303541_._6_._peg_._54 or 303541_._6_._peg_._604 or 303541_._6_._peg_._605 or 303541_._6_._peg_._606 or 303541_._6_._peg_._607 or 303541_._6_._peg_._608 or 303541_._6_._peg_._609 or 303541_._6_._peg_._725)

6. Dipeptide transport via ABC system (ala-glu) (rxn05541_c), EC 3.A.1.5.-
   H2O [cytosol] + ATP [cytosol] + ala-L-glu-L [extracellular] => ADP [cytosol] + Phosphate [cytosol] + H+ [cytosol] + ala-L-glu-L [cytosol]
   Genes: (303541_._6_._peg_._58 or 303541_._6_._peg_._612) or (303541_._6_._peg_._56 or 303541_._6_._peg_._610) or (303541_._6_._peg_._57 or 303541_._6_._peg_._613) or (303541_._6_._peg_._53 or 303541_._6_._peg_._54 or 303541_._6_._peg_._604 or 303541_._6_._peg_._605 or 303541_._6_._peg_._606 or 303541_._6_._peg_._607 or 303541_._6_._peg_._608 or 303541_._6_._peg_._609 or 303541_._6_._peg_._725)

7. salicin transport via PEP:Pyr PTS (rxn05647_c)
   Phosphoenolpyruvate [cytosol] + Salicin [extracellular] <=> Pyruvate [cytosol] + Salicin-6P [cytosol]
   Genes: (303541_._6_._peg_._1021 or 303541_._6_._peg_._1225 or 303541_._6_._peg_._1531 or 303541_._6_._peg_._1533 or 303541_._6_._peg_._276 or 303541_._6_._peg_._578 or 303541_._6_._peg_._888) and (303541_._6_._peg_._1021 or 303541_._6_._peg_._1225 or 303541_._6_._peg_._1531 or 303541_._6_._peg_._1533 or 303541_._6_._peg_._276 or 303541_._6_._peg_._578 or 303541_._6_._peg_._888) and (303541_._6_._peg_._1021 or 303541_._6_._peg_._1225 or 303541_._6_._peg_._1531 or 303541_._6_._peg_._1533 or 303541_._6_._peg_._276 or 303541_._6_._peg_._578 or 303541_._6_._peg_._888) and 303541_._6_._peg_._130

8. D-glucosamine transport via PEP:Pyr PTS (rxn05569_c)
   Phosphoenolpyruvate [cytosol] + GLUM [extracellular] <=> Pyruvate [cytosol] + D-Glucosamine phosphate [cytosol]
   Genes: 303541_._6_._peg_._130

9. D-fructose transport via PEP:Pyr PTS (rxn05560_c)
   Phosphoenolpyruvate [cytosol] + D-Fructose [extracellular] <=> Pyruvate [cytosol] + D-fructose-1-phosphate [cytosol]
   Genes: (303541_._6_._peg_._1083 or 303541_._6_._peg_._1445) and (303541_._6_._peg_._1083 or 303541_._6_._peg_._1445) and (303541_._6_._peg_._1083 or 303541_._6_._peg_._1445) and 303541_._6_._peg_._130

10. mannitol transport via PEP:Pyr PTS (rxn05617_c)
   Phosphoenolpyruvate [cytosol] + D-Mannitol [extracellular] <=> Pyruvate [cytosol] + D-mannitol-1-phosphate [cytosol]
   Genes: 303541_._6_._peg_._130

11. maltose transport via PEP:Pyr PTS (rxn05607_c)
   Phosphoenolpyruvate [cytosol] + Maltose [extracellular] <=> Pyruvate [cytosol] + maltose-6-phosphate [cytosol]
   Genes: 303541_._6_._peg_._130

12. sucrose transport via PEP:Pyr PTS (rxn05655_c)
   Phosphoenolpyruvate [cytosol] + Sucrose [extracellular] <=> Pyruvate [cytosol] + 6-Phosphosucrose [cytosol]
   Genes: 303541_._6_._peg_._130 and 303541_._6_._peg_._855 and 303541_._6_._peg_._855

13. Galactitol transport via PEP:Pyr PTS (rxn05567_c)
   Phosphoenolpyruvate [cytosol] + Dulcose [extracellular] <=> Pyruvate [cytosol] + Galactitol 1-phosphate [cytosol]
   Genes: 303541_._6_._peg_._130 and 303541_._6_._peg_._1577 and 303541_._6_._peg_._1578

14. N-Acetyl-D-glucosamine transport via PEP:Pyr PTS (rxn05485_c)
   Phosphoenolpyruvate [cytosol] + N-Acetyl-D-glucosamine [extracellular] <=> Pyruvate [cytosol] + N-Acetyl-D-glucosamine 6-phosphate [cytosol]
   Genes: 303541_._6_._peg_._130

15. arbutin transport via PEP:Pyr PTS (rxn05501_c)
   Phosphoenolpyruvate [cytosol] + Ursin [extracellular] <=> Pyruvate [cytosol] + Arbutin-6P [cytosol]
   Genes: (303541_._6_._peg_._1021 or 303541_._6_._peg_._1225 or 303541_._6_._peg_._1531 or 303541_._6_._peg_._1533 or 303541_._6_._peg_._276 or 303541_._6_._peg_._578 or 303541_._6_._peg_._888) and (303541_._6_._peg_._1021 or 303541_._6_._peg_._1225 or 303541_._6_._peg_._1531 or 303541_._6_._peg_._1533 or 303541_._6_._peg_._276 or 303541_._6_._peg_._578 or 303541_._6_._peg_._888) and (303541_._6_._peg_._1021 or 303541_._6_._peg_._1225 or 303541_._6_._peg_._1531 or 303541_._6_._peg_._1533 or 303541_._6_._peg_._276 or 303541_._6_._peg_._578 or 303541_._6_._peg_._888) and 303541_._6_._peg_._130

16. D-sorbitol transport via PEP:Pyr PTS (rxn10184_c)
   Phosphoenolpyruvate [cytosol] + Sorbitol [extracellular] <=> Pyruvate [cytosol] + Sorbitol 6-phosphate [cytosol]
   Genes: 303541_._6_._peg_._130 and 303541_._6_._peg_._141

17. D-mannose transport via PEP:Pyr PTS (rxn05610_c)
   Phosphoenolpyruvate [cytosol] + D-Mannose [extracellular] <=> Pyruvate [cytosol] + D-mannose-6-phosphate [cytosol]
   Genes: (303541_._6_._peg_._1090 or 303541_._6_._peg_._1105 or 303541_._6_._peg_._1129 or 303541_._6_._peg_._1179 or 303541_._6_._peg_._1259 or 303541_._6_._peg_._21 or 303541_._6_._peg_._775) or ((303541_._6_._peg_._1088 or 303541_._6_._peg_._1103 or 303541_._6_._peg_._1115 or 303541_._6_._peg_._1127 or 303541_._6_._peg_._1181 or 303541_._6_._peg_._1191 or 303541_._6_._peg_._1258 or 303541_._6_._peg_._18 or 303541_._6_._peg_._777 or 303541_._6_._peg_._808) and (303541_._6_._peg_._1088 or 303541_._6_._peg_._778) and (303541_._6_._peg_._1089 or 303541_._6_._peg_._1104 or 303541_._6_._peg_._1110 or 303541_._6_._peg_._1128 or 303541_._6_._peg_._19 or 303541_._6_._peg_._20 or 303541_._6_._peg_._776) and 303541_._6_._peg_._130)

18. D-glucose transport via PEP:Pyr PTS (rxn05226_c)
   D-Glucose [extracellular] + Phosphoenolpyruvate [cytosol] <=> Pyruvate [cytosol] + D-glucose-6-phosphate [cytosol]
   Genes: 303541_._6_._peg_._130

19. trehalose transport via PEP:Pyr PTS (rxn02005_c)
   Phosphoenolpyruvate [cytosol] + TRHL [extracellular] <=> Pyruvate [cytosol] + Trehalose 6-phosphate [cytosol]
   Genes: 303541_._6_._peg_._130 and 303541_._6_._peg_._859 and 303541_._6_._peg_._859

20. cellobiose transport via PEP:Pyr PTS (rxn05518_c)
   Phosphoenolpyruvate [cytosol] + CELB [extracellular] <=> Pyruvate [cytosol] + cellobiose 6-phoshate [cytosol]
   Genes: (303541_._6_._peg_._100 or 303541_._6_._peg_._1198 or 303541_._6_._peg_._1392 or 303541_._6_._peg_._262 or 303541_._6_._peg_._30 or 303541_._6_._peg_._746 or 303541_._6_._peg_._791 or 303541_._6_._peg_._927) or (303541_._6_._peg_._26 or 303541_._6_._peg_._264)

21. Cadmium-translocating P-type ATPase (rxn05516_c), EC 3.6.3.3, 3.6.3.46, 3.A.3.-.-
   H2O [cytosol] + ATP [cytosol] + Cd2+ [cytosol] => ADP [cytosol] + Phosphate [cytosol] + H+ [cytosol] + Cd2+ [extracellular]
   Genes: 303541_._6_._peg_._1354 or 303541_._6_._peg_._220 or 303541_._6_._peg_._502

22. ATP phosphohydrolase (glycerol-3-phosphate-importing) (rxn05158_c), EC 3.6.3.20, 7.6.2.j
   H2O [cytosol] + ATP [cytosol] + Glycerol-3-phosphate [extracellular] => ADP [cytosol] + Phosphate [cytosol] + H+ [cytosol] + Glycerol-3-phosphate [cytosol]
   Genes: 303541_._6_._peg_._893 or 303541_._6_._peg_._895

23. H2Ot5 (rxn05319_c)
   H2O [cytosol] => H2O [extracellular]

24. oligopeptide-transporting ATPase (rxn05539_c), EC 3.6.3.23, 3.A.1.5.-
   H2O [cytosol] + ATP [cytosol] + Cys-Gly [extracellular] => ADP [cytosol] + Phosphate [cytosol] + H+ [cytosol] + Cys-Gly [cytosol]
   Genes: (303541_._6_._peg_._58 or 303541_._6_._peg_._612) or (303541_._6_._peg_._56 or 303541_._6_._peg_._610) or (303541_._6_._peg_._57 or 303541_._6_._peg_._613) or (303541_._6_._peg_._53 or 303541_._6_._peg_._54 or 303541_._6_._peg_._604 or 303541_._6_._peg_._605 or 303541_._6_._peg_._606 or 303541_._6_._peg_._607 or 303541_._6_._peg_._608 or 303541_._6_._peg_._609 or 303541_._6_._peg_._725)

25. NMN permease (rxn10181_c)
   Nicotinamide ribonucleotide [extracellular] <=> Nicotinamide ribonucleotide [cytosol]
   Genes: 303541_._6_._peg_._518

26. oligopeptide-transporting ATPase (rxn05535_c), EC 3.6.3.23, 3.A.1.5.-
   H2O [cytosol] + ATP [cytosol] + Gly-Met [extracellular] => ADP [cytosol] + Phosphate [cytosol] + H+ [cytosol] + Gly-Met [cytosol]
   Genes: (303541_._6_._peg_._58 or 303541_._6_._peg_._612) or (303541_._6_._peg_._56 or 303541_._6_._peg_._610) or (303541_._6_._peg_._57 or 303541_._6_._peg_._613) or (303541_._6_._peg_._53 or 303541_._6_._peg_._54 or 303541_._6_._peg_._604 or 303541_._6_._peg_._605 or 303541_._6_._peg_._606 or 303541_._6_._peg_._607 or 303541_._6_._peg_._608 or 303541_._6_._peg_._609 or 303541_._6_._peg_._725)

27. phosphate-transporting ATPase (rxn05145_c), EC 3.6.3.27, 3.A.1.7.-, 7.3.2.1
   H2O [cytosol] + ATP [cytosol] + Phosphate [extracellular] <=> ADP [cytosol] + 2 Phosphate [cytosol] + H+ [cytosol]
   Genes: (303541_._6_._peg_._966 or 303541_._6_._peg_._967) and 303541_._6_._peg_._963 and 303541_._6_._peg_._964 and 303541_._6_._peg_._965

28. nonpolar-amino-acid-transporting ATPase (rxn05219_c), EC 3.6.3.22
   H2O [cytosol] + ATP [cytosol] + L-Methionine [extracellular] => ADP [cytosol] + Phosphate [cytosol] + L-Methionine [cytosol] + H+ [cytosol]
   Genes: 303541_._6_._peg_._511 and 303541_._6_._peg_._513

29. Choline ABC transport (rxn05184_c)
   H2O [cytosol] + ATP [cytosol] + Choline sulfate [extracellular] => ADP [cytosol] + Phosphate [cytosol] + H+ [cytosol] + Choline sulfate [cytosol]
   Genes: 303541_._6_._peg_._150

30. zinc transport via ABC system (rxn05150_c), EC 3.A.1.15.-, 7.2.2.s
   H2O [cytosol] + ATP [cytosol] + Zn2+ [extracellular] => ADP [cytosol] + Phosphate [cytosol] + Zn2+ [cytosol] + H+ [cytosol]
   Genes: 303541_._6_._peg_._1080

31. choline transport via ABC system (rxn05159_c)
   H2O [cytosol] + ATP [cytosol] + Choline [extracellular] => ADP [cytosol] + Phosphate [cytosol] + H+ [cytosol] + Choline [cytosol]
   Genes: 303541_._6_._peg_._150

32. oligopeptide-transporting ATPase (rxn05533_c), EC 3.6.3.23, 3.A.1.5.-
   H2O [cytosol] + ATP [cytosol] + ala-L-asp-L [extracellular] => ADP [cytosol] + Phosphate [cytosol] + H+ [cytosol] + ala-L-asp-L [cytosol]
   Genes: (303541_._6_._peg_._58 or 303541_._6_._peg_._612) or (303541_._6_._peg_._56 or 303541_._6_._peg_._610) or (303541_._6_._peg_._57 or 303541_._6_._peg_._613) or (303541_._6_._peg_._53 or 303541_._6_._peg_._54 or 303541_._6_._peg_._604 or 303541_._6_._peg_._605 or 303541_._6_._peg_._606 or 303541_._6_._peg_._607 or 303541_._6_._peg_._608 or 303541_._6_._peg_._609 or 303541_._6_._peg_._725)

33. Gly-Phe ABC transporters (rxn12850_c), EC 3.A.1.5.-
   H2O [cytosol] + ATP [cytosol] + Gly-Phe [extracellular] => ADP [cytosol] + Phosphate [cytosol] + H+ [cytosol] + Gly-Phe [cytosol]
   Genes: (303541_._6_._peg_._58 or 303541_._6_._peg_._612) or (303541_._6_._peg_._56 or 303541_._6_._peg_._610) or (303541_._6_._peg_._57 or 303541_._6_._peg_._613) or (303541_._6_._peg_._53 or 303541_._6_._peg_._54 or 303541_._6_._peg_._604 or 303541_._6_._peg_._605 or 303541_._6_._peg_._606 or 303541_._6_._peg_._607 or 303541_._6_._peg_._608 or 303541_._6_._peg_._609 or 303541_._6_._peg_._725)

34. D-serine transport via proton symport (rxn05649_c), EC 2.A.3.1.-
   H+ [extracellular] + D-Serine [extracellular] <=> H+ [cytosol] + D-Serine [cytosol]
   Genes: 303541_._6_._peg_._1092

35. SERt2 (rxn05307_c), EC 2.A.42.-.-
   L-Serine [extracellular] + H+ [extracellular] <=> L-Serine [cytosol] + H+ [cytosol]
   Genes: 303541_._6_._peg_._1092

36. D-methionine transport via ABC system (rxn05183_c), EC 7.4.2.j
   H2O [cytosol] + ATP [cytosol] + D-Methionine [extracellular] => ADP [cytosol] + Phosphate [cytosol] + H+ [cytosol] + D-Methionine [cytosol]
   Genes: 303541_._6_._peg_._511 and 303541_._6_._peg_._513

37. Butyro-betaine ABC transport (rxn05193_c)
   H2O [cytosol] + ATP [cytosol] + Butyro-betaine [extracellular] => ADP [cytosol] + Phosphate [cytosol] + H+ [cytosol] + Butyro-betaine [cytosol]
   Genes: 303541_._6_._peg_._872 and 303541_._6_._peg_._872 and 303541_._6_._peg_._873

38. Gly-Cys ABC transporters (rxn12848_c), EC 3.A.1.5.-
   H2O [cytosol] + ATP [cytosol] + Gly-Cys [extracellular] => ADP [cytosol] + Phosphate [cytosol] + H+ [cytosol] + Gly-Cys [cytosol]
   Genes: (303541_._6_._peg_._58 or 303541_._6_._peg_._612) or (303541_._6_._peg_._56 or 303541_._6_._peg_._610) or (303541_._6_._peg_._57 or 303541_._6_._peg_._613) or (303541_._6_._peg_._53 or 303541_._6_._peg_._54 or 303541_._6_._peg_._604 or 303541_._6_._peg_._605 or 303541_._6_._peg_._606 or 303541_._6_._peg_._607 or 303541_._6_._peg_._608 or 303541_._6_._peg_._609 or 303541_._6_._peg_._725)

39. Xanthine ion-coupled transport (rxn05202_c), EC 2.A.40.-.-
   H+ [extracellular] + XAN [extracellular] <=> H+ [cytosol] + XAN [cytosol]
   Genes: 303541_._6_._peg_._1058 or 303541_._6_._peg_._1249

40. oligopeptide-transporting ATPase (rxn05547_c), EC 3.6.3.23, 3.A.1.5.-
   H2O [cytosol] + ATP [cytosol] + Gly-Gln [extracellular] => ADP [cytosol] + Phosphate [cytosol] + H+ [cytosol] + Gly-Gln [cytosol]
   Genes: (303541_._6_._peg_._58 or 303541_._6_._peg_._612) or (303541_._6_._peg_._56 or 303541_._6_._peg_._610) or (303541_._6_._peg_._57 or 303541_._6_._peg_._613) or (303541_._6_._peg_._53 or 303541_._6_._peg_._54 or 303541_._6_._peg_._604 or 303541_._6_._peg_._605 or 303541_._6_._peg_._606 or 303541_._6_._peg_._607 or 303541_._6_._peg_._608 or 303541_._6_._peg_._609 or 303541_._6_._peg_._725)

41. riboflavin transport in via proton symport (rxn05645_c)
   H+ [extracellular] + Riboflavin [extracellular] <=> H+ [cytosol] + Riboflavin [cytosol]
   Genes: 303541_._6_._peg_._386

42. D-alanine transport via proton symport (rxn05494_c), EC 2.A.3.1.-
   H+ [extracellular] + D-Alanine [extracellular] <=> H+ [cytosol] + D-Alanine [cytosol]
   Genes: 303541_._6_._peg_._1092 or 303541_._6_._peg_._1092

43. Na+/malate symporter (rxn05207_c)
   L-Malate [extracellular] + Na+ [extracellular] <=> L-Malate [cytosol] + Na+ [cytosol]
   Genes: 303541_._6_._peg_._1499

44. Maltose permease MAL31 (rxn05605_c), EC 2.A.56.-.-
   H+ [extracellular] + L-Malate [extracellular] <=> H+ [cytosol] + L-Malate [cytosol]
   Genes: 303541_._6_._peg_._1499

45. Glycine betaine transport via ABC system (rxn05181_c), EC 3.A.1.12.-
   H2O [cytosol] + ATP [cytosol] + BET [extracellular] => ADP [cytosol] + Phosphate [cytosol] + H+ [cytosol] + BET [cytosol]
   Genes: (303541_._6_._peg_._872 and 303541_._6_._peg_._872 and 303541_._6_._peg_._873) or 303541_._6_._peg_._873

46. Gly-Try ABC transporters (rxn12851_c), EC 3.A.1.5.-
   H2O [cytosol] + ATP [cytosol] + Gly-Tyr [extracellular] => ADP [cytosol] + Phosphate [cytosol] + H+ [cytosol] + Gly-Tyr [cytosol]
   Genes: (303541_._6_._peg_._58 or 303541_._6_._peg_._612) or (303541_._6_._peg_._56 or 303541_._6_._peg_._610) or (303541_._6_._peg_._57 or 303541_._6_._peg_._613) or (303541_._6_._peg_._53 or 303541_._6_._peg_._54 or 303541_._6_._peg_._604 or 303541_._6_._peg_._605 or 303541_._6_._peg_._606 or 303541_._6_._peg_._607 or 303541_._6_._peg_._608 or 303541_._6_._peg_._609 or 303541_._6_._peg_._725)

47. ATP phosphohydrolase (ferric-ion-transporting) (rxn05195_c), EC 3.6.3.30, 7.2.2.e
   H2O [cytosol] + ATP [cytosol] + fe3 [extracellular] => ADP [cytosol] + Phosphate [cytosol] + H+ [cytosol] + fe3 [cytosol]

48. Proton sodium antiport (rxn05209_c)
   H+ [cytosol] + Na+ [extracellular] <=> H+ [extracellular] + Na+ [cytosol]
   Genes: 303541_._6_._peg_._519

49. cobalt transport in/out via permease (no H+) (rxn10474_c)
   Co2+ [cytosol] <=> Co2+ [extracellular]
   Genes: 303541_._6_._peg_._838

50. arsenobetaine transport in via ABC system (rxn05504_c)
   H2O [cytosol] + ATP [cytosol] + ARSENOBETAINE [extracellular] => ADP [cytosol] + Phosphate [cytosol] + H+ [cytosol] + ARSENOBETAINE [cytosol]
   Genes: 303541_._6_._peg_._872 and 303541_._6_._peg_._872 and 303541_._6_._peg_._873

51. L-methionine S-oxide transport via ABC system (rxn05613_c)
   H2O [cytosol] + ATP [cytosol] + L-Methionine S-oxide [extracellular] => ADP [cytosol] + Phosphate [cytosol] + H+ [cytosol] + L-Methionine S-oxide [cytosol]
   Genes: 303541_._6_._peg_._511 and 303541_._6_._peg_._513

52. Transport of a-ketoglutarate, extracellular (rxn05493_c), EC 2.A.1.6.-
   2-Oxoglutarate [extracellular] + H+ [extracellular] <=> 2-Oxoglutarate [cytosol] + H+ [cytosol]
   Genes: 303541_._6_._peg_._1499

53. Mercury (Hg+2) ABC transporter (rxn10343_c)
   H2O [cytosol] + ATP [cytosol] + Hg2+ [cytosol] => ADP [cytosol] + Phosphate [cytosol] + H+ [cytosol] + Hg2+ [extracellular]
   Genes: 303541_._6_._peg_._1354 or 303541_._6_._peg_._220 or 303541_._6_._peg_._502

54. oligopeptide-transporting ATPase (rxn05544_c), EC 3.6.3.23, 3.A.1.5.-
   H2O [cytosol] + ATP [cytosol] + Ala-Leu [extracellular] => ADP [cytosol] + Phosphate [cytosol] + H+ [cytosol] + Ala-Leu [cytosol]
   Genes: (303541_._6_._peg_._58 or 303541_._6_._peg_._612) or (303541_._6_._peg_._56 or 303541_._6_._peg_._610) or (303541_._6_._peg_._57 or 303541_._6_._peg_._613) or (303541_._6_._peg_._53 or 303541_._6_._peg_._54 or 303541_._6_._peg_._604 or 303541_._6_._peg_._605 or 303541_._6_._peg_._606 or 303541_._6_._peg_._607 or 303541_._6_._peg_._608 or 303541_._6_._peg_._609 or 303541_._6_._peg_._725)

55. oligopeptide-transporting ATPase (rxn05537_c), EC 3.6.3.23
   H2O [cytosol] + ATP [cytosol] + gly-asp-L [extracellular] => ADP [cytosol] + Phosphate [cytosol] + H+ [cytosol] + gly-asp-L [cytosol]
   Genes: (303541_._6_._peg_._58 or 303541_._6_._peg_._612) or (303541_._6_._peg_._56 or 303541_._6_._peg_._610) or (303541_._6_._peg_._57 or 303541_._6_._peg_._613) or (303541_._6_._peg_._53 or 303541_._6_._peg_._54 or 303541_._6_._peg_._604 or 303541_._6_._peg_._605 or 303541_._6_._peg_._606 or 303541_._6_._peg_._607 or 303541_._6_._peg_._608 or 303541_._6_._peg_._609 or 303541_._6_._peg_._725)

56. Hypoxanthine ion-coupled transport (rxn05201_c)
   H+ [extracellular] + HYXN [extracellular] <=> H+ [cytosol] + HYXN [cytosol]
   Genes: 303541_._6_._peg_._1431 or 303541_._6_._peg_._1498 or 303541_._6_._peg_._1505

57. Crotono-betaine ABC transport (rxn05192_c)
   H2O [cytosol] + ATP [cytosol] + crotonobetaine [extracellular] => ADP [cytosol] + Phosphate [cytosol] + H+ [cytosol] + crotonobetaine [cytosol]
   Genes: 303541_._6_._peg_._872 and 303541_._6_._peg_._872 and 303541_._6_._peg_._873

58. Dipeptide transport via ABC system (gly-pro-L) (rxn05538_c), EC 3.A.1.5.-
   H2O [cytosol] + ATP [cytosol] + gly-pro-L [extracellular] => ADP [cytosol] + Phosphate [cytosol] + H+ [cytosol] + gly-pro-L [cytosol]
   Genes: (303541_._6_._peg_._58 or 303541_._6_._peg_._612) or (303541_._6_._peg_._56 or 303541_._6_._peg_._610) or (303541_._6_._peg_._57 or 303541_._6_._peg_._613) or (303541_._6_._peg_._53 or 303541_._6_._peg_._54 or 303541_._6_._peg_._604 or 303541_._6_._peg_._605 or 303541_._6_._peg_._606 or 303541_._6_._peg_._607 or 303541_._6_._peg_._608 or 303541_._6_._peg_._609 or 303541_._6_._peg_._725)

59. Gly-Leu ABC transporters (rxn12849_c), EC 3.A.1.5.-
   H2O [cytosol] + ATP [cytosol] + Gly-Leu [extracellular] => ADP [cytosol] + Phosphate [cytosol] + H+ [cytosol] + Gly-Leu [cytosol]
   Genes: (303541_._6_._peg_._58 or 303541_._6_._peg_._612) or (303541_._6_._peg_._56 or 303541_._6_._peg_._610) or (303541_._6_._peg_._57 or 303541_._6_._peg_._613) or (303541_._6_._peg_._53 or 303541_._6_._peg_._54 or 303541_._6_._peg_._604 or 303541_._6_._peg_._605 or 303541_._6_._peg_._606 or 303541_._6_._peg_._607 or 303541_._6_._peg_._608 or 303541_._6_._peg_._609 or 303541_._6_._peg_._725)

60. O2 transport via diffusion (rxn05468_c)
   O2 [extracellular] <=> O2 [cytosol]

61. Dipeptide transport via ABC system (gly-glu) (rxn05534_c)
   H2O [cytosol] + ATP [cytosol] + gly-glu-L [extracellular] => ADP [cytosol] + Phosphate [cytosol] + H+ [cytosol] + gly-glu-L [cytosol]
   Genes: (303541_._6_._peg_._58 or 303541_._6_._peg_._612) or (303541_._6_._peg_._56 or 303541_._6_._peg_._610) or (303541_._6_._peg_._57 or 303541_._6_._peg_._613) or (303541_._6_._peg_._53 or 303541_._6_._peg_._54 or 303541_._6_._peg_._604 or 303541_._6_._peg_._605 or 303541_._6_._peg_._606 or 303541_._6_._peg_._607 or 303541_._6_._peg_._608 or 303541_._6_._peg_._609 or 303541_._6_._peg_._725)

62. oligopeptide-transporting ATPase (rxn05540_c), EC 3.6.3.23, 3.A.1.5.-
   H2O [cytosol] + ATP [cytosol] + Ala-Gln [extracellular] => ADP [cytosol] + Phosphate [cytosol] + H+ [cytosol] + Ala-Gln [cytosol]
   Genes: (303541_._6_._peg_._58 or 303541_._6_._peg_._612) or (303541_._6_._peg_._56 or 303541_._6_._peg_._610) or (303541_._6_._peg_._57 or 303541_._6_._peg_._613) or (303541_._6_._peg_._53 or 303541_._6_._peg_._54 or 303541_._6_._peg_._604 or 303541_._6_._peg_._605 or 303541_._6_._peg_._606 or 303541_._6_._peg_._607 or 303541_._6_._peg_._608 or 303541_._6_._peg_._609 or 303541_._6_._peg_._725)

63. Dipeptide transport via ABC system (met-ala) (rxn05536_c), EC 3.A.1.5.-
   H2O [cytosol] + ATP [cytosol] + met-L-ala-L [extracellular] => ADP [cytosol] + Phosphate [cytosol] + H+ [cytosol] + met-L-ala-L [cytosol]
   Genes: (303541_._6_._peg_._58 or 303541_._6_._peg_._612) or (303541_._6_._peg_._56 or 303541_._6_._peg_._610) or (303541_._6_._peg_._57 or 303541_._6_._peg_._613) or (303541_._6_._peg_._53 or 303541_._6_._peg_._54 or 303541_._6_._peg_._604 or 303541_._6_._peg_._605 or 303541_._6_._peg_._606 or 303541_._6_._peg_._607 or 303541_._6_._peg_._608 or 303541_._6_._peg_._609 or 303541_._6_._peg_._725)

64. Dipeptide transport via ABC system (gly-asn) (rxn05546_c), EC 3.A.1.5.-
   H2O [cytosol] + ATP [cytosol] + gly-asn-L [extracellular] => ADP [cytosol] + Phosphate [cytosol] + H+ [cytosol] + gly-asn-L [cytosol]
   Genes: (303541_._6_._peg_._58 or 303541_._6_._peg_._612) or (303541_._6_._peg_._56 or 303541_._6_._peg_._610) or (303541_._6_._peg_._57 or 303541_._6_._peg_._613) or (303541_._6_._peg_._53 or 303541_._6_._peg_._54 or 303541_._6_._peg_._604 or 303541_._6_._peg_._605 or 303541_._6_._peg_._606 or 303541_._6_._peg_._607 or 303541_._6_._peg_._608 or 303541_._6_._peg_._609 or 303541_._6_._peg_._725)

65. Potassium uptake (rxn05206_c), EC 1.A.1.-.-
   K+ [extracellular] <=> K+ [cytosol]
   Genes: 303541_._6_._peg_._1154

66. oligopeptide-transporting ATPase (rxn05543_c), EC 3.6.3.23, 3.A.1.5.-
   H2O [cytosol] + ATP [cytosol] + Ala-His [extracellular] => ADP [cytosol] + Phosphate [cytosol] + H+ [cytosol] + Ala-His [cytosol]
   Genes: (303541_._6_._peg_._58 or 303541_._6_._peg_._612) or (303541_._6_._peg_._56 or 303541_._6_._peg_._610) or (303541_._6_._peg_._57 or 303541_._6_._peg_._613) or (303541_._6_._peg_._53 or 303541_._6_._peg_._54 or 303541_._6_._peg_._604 or 303541_._6_._peg_._605 or 303541_._6_._peg_._606 or 303541_._6_._peg_._607 or 303541_._6_._peg_._608 or 303541_._6_._peg_._609 or 303541_._6_._peg_._725)

67. thiamine transport via ABC system (rxn05177_c), EC 7.6.2.p
   H2O [cytosol] + ATP [cytosol] + Thiamin [extracellular] => ADP [cytosol] + Phosphate [cytosol] + H+ [cytosol] + Thiamin [cytosol]
   Genes: 303541_._6_._peg_._923

68. CO2 transporter via diffusion (rxn05467_c)
   CO2 [extracellular] <=> CO2 [cytosol]

69. manganese transport in via proton symport (rxn05618_c), EC 2.A.55.-.-
   Mn2+ [extracellular] + H+ [extracellular] => Mn2+ [cytosol] + H+ [cytosol]

70. Heme transport via ABC system (rxn05148_c)
   H2O [cytosol] + ATP [cytosol] + Heme [extracellular] => ADP [cytosol] + Phosphate [cytosol] + Heme [cytosol] + H+ [cytosol]

71. putrescine transport via ABC system (rxn05163_c), EC 3.6.3.31
   H2O [cytosol] + ATP [cytosol] + Putrescine [extracellular] => ADP [cytosol] + Phosphate [cytosol] + H+ [cytosol] + Putrescine [cytosol]

72. chlorideion transport out via diffusion (rxn10473_c)
   Cl- [extracellular] => Cl- [cytosol]

73. cytidine transport in via sodium symport (rxn10857_c)
   Cytidine [extracellular] + Na+ [extracellular] => Cytidine [cytosol] + Na+ [cytosol]

74. Transport of thymidine, extracellular (rxn05200_c)
   H+ [extracellular] + Thymidine [extracellular] => H+ [cytosol] + Thymidine [cytosol]

75. Octadecanoate transport via proton symport (rxn10161_c)
   H+ [extracellular] + ocdca [extracellular] => H+ [cytosol] + ocdca [cytosol]

76. M-diaminopimelic acid ABC transport (rxn10145_c), EC 7.4.2.-
   H2O [cytosol] + ATP [cytosol] + meso-2,6-Diaminopimelate [extracellular] => ADP [cytosol] + Phosphate [cytosol] + H+ [cytosol] + meso-2,6-Diaminopimelate [cytosol]

77. Guanosine ion-coupled transport (rxn05204_c)
   H+ [extracellular] + Guanosine [extracellular] => H+ [cytosol] + Guanosine [cytosol]

78. folate transport via proton simport (rxn05255_c)
   H+ [extracellular] + Folate [extracellular] => H+ [cytosol] + Folate [cytosol]

79. calcium transport in/out via proton antiporter (rxn05514_c), EC 2.A.19.-.-
   Ca2+ [extracellular] + H+ [cytosol] => Ca2+ [cytosol] + H+ [extracellular]

80. Uridine permease (rxn05199_c)
   H+ [extracellular] + Uridine [extracellular] => H+ [cytosol] + Uridine [cytosol]

81. L-tryptophan transport in via proton symport (rxn05663_c), EC 2.A.3.1.-
   L-Tryptophan [extracellular] + H+ [extracellular] => L-Tryptophan [cytosol] + H+ [cytosol]

82. ATP phosphohydrolase (polar-amino-acid-importing) (rxn05154_c), EC 3.6.3.21, 3.A.1.3.-
   H2O [cytosol] + ATP [cytosol] + L-Arginine [extracellular] => ADP [cytosol] + Phosphate [cytosol] + L-Arginine [cytosol] + H+ [cytosol]

83. nonpolar-amino-acid-transporting ATPase (rxn05179_c), EC 3.6.3.22
   H2O [cytosol] + ATP [cytosol] + L-Isoleucine [extracellular] => ADP [cytosol] + Phosphate [cytosol] + H+ [cytosol] + L-Isoleucine [cytosol]

84. nonpolar-amino-acid-transporting ATPase (rxn05168_c), EC 3.6.3.22
   H2O [cytosol] + ATP [cytosol] + L-Valine [extracellular] => ADP [cytosol] + Phosphate [cytosol] + H+ [cytosol] + L-Valine [cytosol]

85. spermidine transport via ABC system (rxn05175_c), EC 3.6.3.31
   H2O [cytosol] + ATP [cytosol] + Spermidine [extracellular] => ADP [cytosol] + Phosphate [cytosol] + H+ [cytosol] + Spermidine [cytosol]

86. Menaquinone transport (rxn12664_c)
   Menaquinone 7 [extracellular] => Menaquinone 7 [cytosol]

87. CoA transporter (rxn10832_c)
   CoA [extracellular] => CoA [cytosol]

88. sulfate transport in via proton symport (rxn05651_c), EC 2.A.53.-.-
   Sulfate [extracellular] + H+ [extracellular] => Sulfate [cytosol] + H+ [cytosol]

89. Dinucleoside transport (dGTP) (rxn12648_c)
   dGTP [extracellular] => dGTP [cytosol]

90. ATP phosphohydrolase (polar-amino-acid-importing) (rxn05151_c), EC 3.6.3.21
   H2O [cytosol] + ATP [cytosol] + L-Lysine [extracellular] => ADP [cytosol] + Phosphate [cytosol] + L-Lysine [cytosol] + H+ [cytosol]

91. Transport of deoxyadenosine, extracellular (rxn05317_c)
   H+ [extracellular] + Deoxyadenosine [extracellular] => H+ [cytosol] + Deoxyadenosine [cytosol]

92. Copper transport via ABC system (rxn10481_c)
   H2O [cytosol] + ATP [cytosol] + Cu2+ [extracellular] => ADP [cytosol] + Phosphate [cytosol] + Cu2+ [cytosol] + H+ [cytosol]
   Genes: 303541_._6_._peg_._1354 or 303541_._6_._peg_._220 or 303541_._6_._peg_._502

93. Copper-transporting ATPase (rxn05528_c), EC 3.6.3.-, 3.6.3.4, 3.A.3.-.-
   H2O [cytosol] + ATP [cytosol] + Cu2+ [cytosol] => ADP [cytosol] + Phosphate [cytosol] + Cu2+ [extracellular] + H+ [cytosol]
   Genes: 303541_._6_._peg_._1354 or 303541_._6_._peg_._220 or 303541_._6_._peg_._502

94. Mg2+-importing ATPase (rxn10571_c), EC 3.6.3.2, 7.2.2.m
   H2O [cytosol] + ATP [cytosol] + Mg [extracellular] => ADP [cytosol] + Phosphate [cytosol] + H+ [cytosol] + Mg [cytosol]

95. magnesium transport in/out via permease (no H+) (rxn05616_c), EC 1.A.35.-.-
   Mg [cytosol] <=> Mg [extracellular]
   Genes: 303541_._6_._peg_._838